A KEGG organism pathway
Organism: Corynebacterium diphtheriae C7 (beta) (Prokaryotes > Bacteria > Actinomycetota > Corynebacterium)
The steps and any description are KEGG's general ones. This genome's genes are matched to them by orthology.

Reaction sequence 1
Step 1: Acetyl-[acyl-carrier protein] + Malonyl-[acyl-carrier protein] => Acetoacetyl-[acp]. Acetyl-[acyl-carrier protein] + Malonyl-[acyl-carrier protein] <=> Acetoacetyl-[acp] + CO2 + Acyl-carrier protein (R04355, EC 2.3.1.-). Catalysed by fatty acid synthase, bacteria type: fas (CDC7B_1806).
Step 2: Acetoacetyl-[acp] <=> (3R)-3-Hydroxybutanoyl-[acyl-carrier protein]. (3R)-3-Hydroxybutanoyl-[acyl-carrier protein] + NADP+ <=> Acetoacetyl-[acp] + NADPH + H+ (R04533, EC 2.3.1.-). Catalysed by fatty acid synthase, bacteria type: fas.
Step 3: (3R)-3-Hydroxybutanoyl-[acyl-carrier protein] <=> But-2-enoyl-[acyl-carrier protein]. (3R)-3-Hydroxybutanoyl-[acyl-carrier protein] <=> But-2-enoyl-[acyl-carrier protein] + H2O (R04428, EC 2.3.1.-). Catalysed by fatty acid synthase, bacteria type: fas.
Step 4: But-2-enoyl-[acyl-carrier protein] <=> Butyryl-[acp]. Butyryl-[acp] + NAD+ <=> But-2-enoyl-[acyl-carrier protein] + NADH + H+ (R04429, EC 2.3.1.-). Catalysed by fatty acid synthase, bacteria type: fas.
Step 5: Butyryl-[acp] + Malonyl-[acyl-carrier protein] => 3-Oxohexanoyl-[acp]. Butyryl-[acp] + Malonyl-[acyl-carrier protein] <=> 3-Oxohexanoyl-[acp] + CO2 + Acyl-carrier protein (R04952, EC 2.3.1.-). Catalysed by fatty acid synthase, bacteria type: fas.
Step 6: 3-Oxohexanoyl-[acp] <=> (3R)-3-Hydroxyhexanoyl-[acyl-carrier protein]. (3R)-3-Hydroxyhexanoyl-[acyl-carrier protein] + NADP+ <=> 3-Oxohexanoyl-[acp] + NADPH + H+ (R04953, EC 2.3.1.-). Catalysed by fatty acid synthase, bacteria type: fas.
Step 7: (3R)-3-Hydroxyhexanoyl-[acyl-carrier protein] <=> trans-Hex-2-enoyl-[acp]. (3R)-3-Hydroxyhexanoyl-[acyl-carrier protein] <=> trans-Hex-2-enoyl-[acp] + H2O (R04954, EC 2.3.1.-). Catalysed by fatty acid synthase, bacteria type: fas.
Step 8: trans-Hex-2-enoyl-[acp] <=> Hexanoyl-[acp]. Hexanoyl-[acp] + NAD+ <=> trans-Hex-2-enoyl-[acp] + NADH + H+ (R04955, EC 2.3.1.-). Catalysed by fatty acid synthase, bacteria type: fas.
Step 9: Hexanoyl-[acp] + Malonyl-[acyl-carrier protein] => 3-Oxooctanoyl-[acp]. Hexanoyl-[acp] + Malonyl-[acyl-carrier protein] <=> 3-Oxooctanoyl-[acp] + CO2 + Acyl-carrier protein (R04957, EC 2.3.1.-). Catalysed by fatty acid synthase, bacteria type: fas.
Step 10: 3-Oxooctanoyl-[acp] <=> (3R)-3-Hydroxyoctanoyl-[acyl-carrier protein]. (3R)-3-Hydroxyoctanoyl-[acyl-carrier protein] + NADP+ <=> 3-Oxooctanoyl-[acp] + NADPH + H+ (R04536, EC 2.3.1.-). Catalysed by fatty acid synthase, bacteria type: fas.
Step 11: (3R)-3-Hydroxyoctanoyl-[acyl-carrier protein] <=> trans-Oct-2-enoyl-[acp]. (3R)-3-Hydroxyoctanoyl-[acyl-carrier protein] <=> trans-Oct-2-enoyl-[acp] + H2O (R04537, EC 2.3.1.-). Catalysed by fatty acid synthase, bacteria type: fas.
Step 12: trans-Oct-2-enoyl-[acp] <=> Octanoyl-[acp]. Octanoyl-[acp] + NAD+ <=> trans-Oct-2-enoyl-[acp] + NADH + H+ (R04958, EC 2.3.1.-). Catalysed by fatty acid synthase, bacteria type: fas.
Step 13: Octanoyl-[acp] + Malonyl-[acyl-carrier protein] => 3-Oxodecanoyl-[acp]. Octanoyl-[acp] + Malonyl-[acyl-carrier protein] <=> 3-Oxodecanoyl-[acp] + CO2 + Acyl-carrier protein (R04960, EC 2.3.1.-). Catalysed by fatty acid synthase, bacteria type: fas.
Step 14: 3-Oxodecanoyl-[acp] <=> (3R)-3-Hydroxydecanoyl-[acyl-carrier protein]. (3R)-3-Hydroxydecanoyl-[acyl-carrier protein] + NADP+ <=> 3-Oxodecanoyl-[acp] + NADPH (R04534, EC 2.3.1.-). Catalysed by fatty acid synthase, bacteria type: fas.
Step 15: (3R)-3-Hydroxydecanoyl-[acyl-carrier protein] <=> trans-Dec-2-enoyl-[acp]. (3R)-3-Hydroxydecanoyl-[acyl-carrier protein] <=> trans-Dec-2-enoyl-[acp] + H2O (R04535, EC 2.3.1.-). Catalysed by fatty acid synthase, bacteria type: fas.
Step 16: trans-Dec-2-enoyl-[acp] <=> Decanoyl-[acp]. Decanoyl-[acp] + NAD+ <=> trans-Dec-2-enoyl-[acp] + NADH + H+ (R04961, EC 2.3.1.-). Catalysed by fatty acid synthase, bacteria type: fas.
Step 17: Decanoyl-[acp] + Malonyl-[acyl-carrier protein] => 3-Oxododecanoyl-[acp]. Decanoyl-[acp] + Malonyl-[acyl-carrier protein] <=> 3-Oxododecanoyl-[acp] + CO2 + Acyl-carrier protein (R04963, EC 2.3.1.-). Catalysed by fatty acid synthase, bacteria type: fas.
Step 18: 3-Oxododecanoyl-[acp] <=> (3R)-3-Hydroxydodecanoyl-[acyl-carrier protein]. (3R)-3-Hydroxydodecanoyl-[acyl-carrier protein] + NADP+ <=> 3-Oxododecanoyl-[acp] + NADPH + H+ (R04964, EC 2.3.1.-). Catalysed by fatty acid synthase, bacteria type: fas.
Step 19: (3R)-3-Hydroxydodecanoyl-[acyl-carrier protein] <=> trans-Dodec-2-enoyl-[acp]. (3R)-3-Hydroxydodecanoyl-[acyl-carrier protein] <=> trans-Dodec-2-enoyl-[acp] + H2O (R04965, EC 2.3.1.-). Catalysed by fatty acid synthase, bacteria type: fas.
Step 20: trans-Dodec-2-enoyl-[acp] <=> Dodecanoyl-[acyl-carrier protein]. Dodecanoyl-[acyl-carrier protein] + NAD+ <=> trans-Dodec-2-enoyl-[acp] + NADH + H+ (R04724, EC 2.3.1.-). Catalysed by fatty acid synthase, bacteria type: fas.
Step 21: Dodecanoyl-[acyl-carrier protein] + Malonyl-[acyl-carrier protein] => 3-Oxotetradecanoyl-[acp]. Dodecanoyl-[acyl-carrier protein] + Malonyl-[acyl-carrier protein] <=> 3-Oxotetradecanoyl-[acp] + CO2 + Acyl-carrier protein (R04726, EC 2.3.1.-). Catalysed by fatty acid synthase, bacteria type: fas.
Step 22: 3-Oxotetradecanoyl-[acp] <=> (3R)-3-Hydroxytetradecanoyl-[acyl-carrier protein]. (3R)-3-Hydroxytetradecanoyl-[acyl-carrier protein] + NADP+ <=> 3-Oxotetradecanoyl-[acp] + NADPH + H+ (R04566, EC 2.3.1.-). Catalysed by fatty acid synthase, bacteria type: fas.
Step 23: (3R)-3-Hydroxytetradecanoyl-[acyl-carrier protein] <=> trans-Tetradec-2-enoyl-[acp]. (3R)-3-Hydroxytetradecanoyl-[acyl-carrier protein] <=> trans-Tetradec-2-enoyl-[acp] + H2O (R04568, EC 2.3.1.-). Catalysed by fatty acid synthase, bacteria type: fas.
Step 24: trans-Tetradec-2-enoyl-[acp] <=> Tetradecanoyl-[acp]. Tetradecanoyl-[acp] + NAD+ <=> trans-Tetradec-2-enoyl-[acp] + NADH + H+ (R04966, EC 2.3.1.-). Catalysed by fatty acid synthase, bacteria type: fas.
Step 25: Tetradecanoyl-[acp] + Malonyl-[acyl-carrier protein] => 3-Oxohexadecanoyl-[acp]. Tetradecanoyl-[acp] + Malonyl-[acyl-carrier protein] <=> 3-Oxohexadecanoyl-[acp] + CO2 + Acyl-carrier protein (R04968, EC 2.3.1.-). Catalysed by fatty acid synthase, bacteria type: fas.
Step 26: 3-Oxohexadecanoyl-[acp] <=> (3R)-3-Hydroxypalmitoyl-[acyl-carrier protein]. (3R)-3-Hydroxypalmitoyl-[acyl-carrier protein] + NADP+ <=> 3-Oxohexadecanoyl-[acp] + NADPH + H+ (R04543, EC 2.3.1.-). Catalysed by fatty acid synthase, bacteria type: fas.
Step 27: (3R)-3-Hydroxypalmitoyl-[acyl-carrier protein] <=> trans-Hexadec-2-enoyl-[acp]. (3R)-3-Hydroxypalmitoyl-[acyl-carrier protein] <=> trans-Hexadec-2-enoyl-[acp] + H2O (R04544, EC 2.3.1.-). Catalysed by fatty acid synthase, bacteria type: fas.
Step 28: trans-Hexadec-2-enoyl-[acp] <=> Hexadecanoyl-[acp]. Hexadecanoyl-[acp] + NAD+ <=> trans-Hexadec-2-enoyl-[acp] + NADH + H+ (R04969, EC 2.3.1.-). Catalysed by fatty acid synthase, bacteria type: fas.

Reaction sequence 2
Step 1: Acetyl-CoA <=> Malonyl-CoA. ATP + Acetyl-CoA + HCO3- <=> ADP + Orthophosphate + Malonyl-CoA (R00742, EC 6.4.1.2). Catalysed by acetyl-CoA/propionyl-CoA/long-chain acyl-CoA carboxylase, biotin carboxylase, biotin carboxyl carrier protein: accBC (CDC7B_0602).
Step 2: Malonyl-CoA => Malonyl-[acyl-carrier protein]. Malonyl-CoA + Acyl-carrier protein <=> CoA + Malonyl-[acyl-carrier protein] (R01626, EC 2.3.1.-). Catalysed by fatty acid synthase, bacteria type: fas.
Step 3: From the substrate of step 1: Acetyl-CoA => Acetyl-[acyl-carrier protein]. Acetyl-CoA + Acyl-carrier protein <=> CoA + Acetyl-[acyl-carrier protein] (R01624, EC 2.3.1.-). Catalysed by fatty acid synthase, bacteria type: fas.
Step 4: Acetyl-[acyl-carrier protein] + Malonyl-[acyl-carrier protein] => Acetoacetyl-[acp]. Reaction R04355 (fas), as in step 1 of reaction sequence 1.

Further reactions
- Hexadecanoic acid => Palmitoyl-CoA. ATP + Hexadecanoic acid + CoA <=> AMP + Palmitoyl-CoA + Diphosphate (R01280, EC 6.2.1.3). Catalysed by long-chain-fatty-acid---CoA ligase: fadD6 (CDC7B_0330), fadD7 (CDC7B_0331), fadD2 (CDC7B_1709).
- Hexadecanoyl-[acp] + Malonyl-[acyl-carrier protein] => 3-Oxostearoyl-[acp]. Hexadecanoyl-[acp] + Malonyl-[acyl-carrier protein] <=> 3-Oxostearoyl-[acp] + Acyl-carrier protein + CO2 (R07762, EC 2.3.1.-). Catalysed by fatty acid synthase, bacteria type: fas.
- 3-Oxostearoyl-[acp] <=> (3R)-3-Hydroxyoctadecanoyl-[acyl-carrier protein]. 3-Oxostearoyl-[acp] + NADPH + H+ <=> (3R)-3-Hydroxyoctadecanoyl-[acyl-carrier protein] + NADP+ (R07763, EC 2.3.1.-). Catalysed by fatty acid synthase, bacteria type: fas.
- (3R)-3-Hydroxyoctadecanoyl-[acyl-carrier protein] <=> (2E)-Octadecenoyl-[acp]. (3R)-3-Hydroxyoctadecanoyl-[acyl-carrier protein] <=> (2E)-Octadecenoyl-[acp] + H2O (R07764, EC 2.3.1.-). Catalysed by fatty acid synthase, bacteria type: fas.
- (2E)-Octadecenoyl-[acp] <=> Octadecanoyl-[acyl-carrier protein]. (2E)-Octadecenoyl-[acp] + NADH + H+ <=> Octadecanoyl-[acyl-carrier protein] + NAD+ (R07765, EC 2.3.1.-). Catalysed by fatty acid synthase, bacteria type: fas.
- Hexadecanoyl-[acp] => Palmitoyl-CoA. Hexadecanoyl-[acp] + CoA <=> Palmitoyl-CoA + Acyl-carrier protein (R10700, EC 2.3.1.-). Catalysed by fatty acid synthase, bacteria type: fas.
- Long-chain fatty acid => Long-chain acyl-CoA. ATP + Long-chain fatty acid + CoA <=> AMP + Diphosphate + Long-chain acyl-CoA (R00390, EC 6.2.1.3). Catalysed by long-chain-fatty-acid---CoA ligase: fadD6, fadD7, fadD2.
- Malonyl-CoA + Acetyl-CoA => Long-chain acyl-CoA. Acetyl-CoA + n Malonyl-CoA + n NADPH + n NADH + 2n H+ <=> Long-chain acyl-CoA + n CoA + n CO2 + n NADP+ + n NAD+ + n H2O (R12328, EC 2.3.1.-). Catalysed by fatty acid synthase, bacteria type: fas.

Other genes on the map
- acpM (CDC7B_1676): acyl carrier protein [K02078]

The pathway described above: Fatty acid biosynthesis - Corynebacterium diphtheriae C7 (beta)
KEGG pathway cds00061
Class: Metabolism > Lipid metabolism

Modules complete in this genome
- beta-Oxidation, acyl-CoA synthesis (M00086)
- Fatty acid biosynthesis, elongation (M00083)
